One subsystem of Path2Models BMID000000141236, a genome-scale metabolic model of Streptococcus pyogenes serotype M5 (strain Manfredo): 12 reactions and 10 genes.
The model assigns no subsystems; reactions are grouped by the KEGG pathway of their KEGG reaction, so a group may be only a fragment of its pathway. Arrows are two-way because the pipeline did not curate directions.

- H2O + D-erythrose 4-phosphate(2-) + phosphoenolpyruvate <=> 7-phospho-2-dehydro-3-deoxy-D-arabino-heptonate + phosphate in the intracellular. Phosphoenolpyruvate:D-erythrose-4-phosphate C-(1-carboxyvinyl)transferase (phosphate hydrolysing, 2-carboxy-2-oxoethyl-forming) (EC 2.5.1.54, 4.1.2.15), encoded by SpyM50558.
- (-)-3-dehydroquinate + phosphate <=> 7-phospho-2-dehydro-3-deoxy-D-arabino-heptonate in the intracellular. 2-Dehydro-3-deoxy-D-arabino-heptonate 7-phosphate phosphate-lyase (cyclyzing) (EC 4.2.3.4, 4.6.1.3), encoded by SpyM50557.
- H(+) + anthranilate + H2O + pyruvate <=> NH4(+) + chorismate(2-) in the intracellular. chorismate pyruvate-lyase (amino-accepting; anthranilate-forming) (EC 4.1.3.27), encoded by SpyM51668.
- chorismate(2-) + phosphate <=> 5-O-(1-carboxylatovinyl)-3-phosphonatoshikimate in the intracellular. 5-O-(1-Carboxyvinyl)-3-phosphoshikimate phosphate-lyase (chorismate-forming) (EC 4.2.3.5), encoded by SpyM51182.
- 3-phosphoshikimate + phosphoenolpyruvate <=> 5-O-(1-carboxylatovinyl)-3-phosphonatoshikimate + phosphate in the intracellular. Phosphoenolpyruvate:3-phosphoshikimate 5-O-(1-carboxyvinyl)-transferase (EC 2.5.1.19), encoded by SpyM50758.
- H(+) + anthranilate + pyruvate + L-glutamate <=> chorismate(2-) + L-glutamine zwitterion in the intracellular. Chorismate pyruvate-lyase (amino-accepting) (EC 4.1.3.27), encoded by SpyM51668.
- chorismate(2-) <=> prephenate in the intracellular. Chorismate pyruvatemutase (EC 5.4.99.5), encoded by SpyM51255.
- H(+) + 3-phosphoshikimate + ADP <=> ATP + shikimate in the intracellular. ATP:shikimate 3-phosphotransferase (EC 2.7.1.71), encoded by SpyM50759.
- H(+) + NADPH + 3-Dehydroshikimate <=> NADP(+) + shikimate in the intracellular. Shikimate:NADP+ 3-oxidoreductase (EC 1.1.1.25, 1.1.1.282), encoded by SpyM50552 or SpyM51423.
- 3-Dehydroshikimate + pyrroloquinoline quinol(3-) <=> pyrroloquinoline quinone + shikimate in the intracellular. Shikimate:pyrroloquinoline-quinone 3-oxidoreductase (EC 1.1.5.8, 1.1.99.25), encoded by SpyM50552 or SpyM51423.
- H(+) + NADH(2-) + 3-Dehydroshikimate <=> shikimate + NAD(+) in the intracellular. shikimate:NAD+ 3-oxidoreductase (EC 1.1.1.-, 1.1.1.25, 1.1.1.282), encoded by SpyM50552 or SpyM51423.
- H2O + 3-Dehydroshikimate <=> (-)-3-dehydroquinate in the intracellular. 3-Dehydroquinate hydro-lyase (EC 4.2.1.10), encoded by SpyM51183.

Genes: SpyM50558, SpyM51182, SpyM51668, SpyM51255, SpyM50758, SpyM50759, SpyM50552, SpyM51423, SpyM51183, SpyM50557

Subsystem: Phenylalanine, tyrosine and tryptophan biosynthesis